Ubiquinone and other terpenoid-quinone biosynthesis - Chryseobacterium sp. PCH239
KEGG pathway chrh00130
Organism: Chryseobacterium sp. PCH239 (Prokaryotes > Bacteria > Bacteroidota > Chryseobacterium)
Projected from a reference pathway through KEGG orthologs, so not all of it need apply to this organism.
Class: Metabolism > Metabolism of cofactors and vitamins

Menaquinone biosynthesis, chorismate (+ polyprenyl-PP) => menaquinol (module M00116, partly present)
1. Chorismate <=> Isochorismate (R01717, EC 5.4.4.2). Catalysed by isochorismate synthase: KBP46_21265.
2. Isochorismate => 2-Succinyl-5-enolpyruvyl-6-hydroxy-3-cyclohexene-1-carboxylate. Isochorismate + 2-Oxoglutarate <=> 2-Succinyl-5-enolpyruvyl-6-hydroxy-3-cyclohexene-1-carboxylate + CO2 (R08165, EC 2.2.1.9). Catalysed by 2-succinyl-5-enolpyruvyl-6-hydroxy-3-cyclohexene-1-carboxylate synthase: menD (KBP46_15905).
3. 2-Succinyl-5-enolpyruvyl-6-hydroxy-3-cyclohexene-1-carboxylate => (1R,6R)-6-Hydroxy-2-succinylcyclohexa-2,4-diene-1-carboxylate. Reaction R08166. No gene is listed for this step.
4. (1R,6R)-6-Hydroxy-2-succinylcyclohexa-2,4-diene-1-carboxylate => 2-Succinylbenzoate. 2-Succinylbenzoate + H2O <=> (1R,6R)-6-Hydroxy-2-succinylcyclohexa-2,4-diene-1-carboxylate (R04031, EC 4.2.1.113). Catalysed by o-succinylbenzoate synthase: KBP46_21120.
5. 2-Succinylbenzoate => 2-Succinylbenzoyl-CoA. ATP + 2-Succinylbenzoate + CoA <=> AMP + Diphosphate + 2-Succinylbenzoyl-CoA (R04030, EC 6.2.1.26). Catalysed by o-succinylbenzoate---CoA ligase: KBP46_18600.
6. 2-Succinylbenzoyl-CoA <=> 1,4-Dihydroxy-2-naphthoyl-CoA. 2-Succinylbenzoyl-CoA <=> 1,4-Dihydroxy-2-naphthoyl-CoA + H2O (R07263, EC 4.1.3.36). Catalysed by naphthoate synthase: KBP46_02300.
7. 1,4-Dihydroxy-2-naphthoyl-CoA => 1,4-Dihydroxy-2-naphthoate. 1,4-Dihydroxy-2-naphthoyl-CoA + H2O <=> 1,4-Dihydroxy-2-naphthoate + CoA (R07262, EC 3.1.2.28). Catalysed by 1,4-dihydroxy-2-naphthoyl-CoA hydrolase: KBP46_21270.
8. 1,4-Dihydroxy-2-naphthoate + all-trans-Polyprenyl diphosphate => Demethylmenaquinol. all-trans-Polyprenyl diphosphate + 1,4-Dihydroxy-2-naphthoate <=> Demethylmenaquinol + Diphosphate + CO2 (R10757, EC 2.5.1.74). Catalysed by 1,4-dihydroxy-2-naphthoate polyprenyltransferase: menA (KBP46_02305).
9. Demethylmenaquinol => Menaquinol. Demethylmenaquinol + S-Adenosyl-L-methionine <=> Menaquinol + S-Adenosyl-L-homocysteine (R09736, EC 2.1.1.163). Catalysed by demethylmenaquinone methyltransferase / 2-methoxy-6-polyprenyl-1,4-benzoquinol methylase: ubiE (KBP46_06960).

Further reactions
* 2-Methoxy-6-all-trans-polyprenyl-1,4-benzoquinol => 5-Methoxy-2-methyl-3-(all-trans-polyprenyl)benzene-1,4-diol. S-Adenosyl-L-methionine + 2-Methoxy-6-all-trans-polyprenyl-1,4-benzoquinol <=> S-Adenosyl-L-homocysteine + 5-Methoxy-2-methyl-3-(all-trans-polyprenyl)benzene-1,4-diol (R09737, EC 2.1.1.201). Catalysed by demethylmenaquinone methyltransferase / 2-methoxy-6-polyprenyl-1,4-benzoquinol methylase: ubiE.
* Phylloquinone => Phylloquinol. Phylloquinone + NADH + H+ <=> Phylloquinol + NAD+ (R03816, EC 1.6.5.2). Catalysed by NAD(P)H dehydrogenase (quinone): KBP46_19650, KBP46_21875; NAD(P)H dehydrogenase (quinone): KBP46_03325.
* Menaquinone => Menaquinol. Menaquinone + H+ + NADH <=> Menaquinol + NAD+ (R02964, EC 1.6.5.2). Catalysed by NAD(P)H dehydrogenase (quinone): KBP46_19650, KBP46_21875; NAD(P)H dehydrogenase (quinone): KBP46_03325.
* 3-(4-Hydroxyphenyl)pyruvate => Homogentisate. 3-(4-Hydroxyphenyl)pyruvate + Oxygen <=> Homogentisate + CO2 (R02521, EC 1.13.11.27). Catalysed by 4-hydroxyphenylpyruvate dioxygenase: hppD (KBP46_09495).
* 2-Polyprenyl-6-methoxy-1,4-benzoquinone + S-Adenosyl-L-methionine <=> 2-Polyprenyl-3-methyl-6-methoxy-1,4-benzoquinone + S-Adenosyl-L-homocysteine (R08774). Catalysed by demethylmenaquinone methyltransferase / 2-methoxy-6-polyprenyl-1,4-benzoquinol methylase: ubiE.
